Biosynthesis of cofactors - Peribacillus sp. RS7
KEGG pathway perr01240
Organism: Peribacillus sp. RS7 (Prokaryotes > Bacteria > Bacilli > Peribacillus)
The steps and any description are KEGG's general ones. This genome's genes are matched to them by orthology.
Only part of this genome's gene assignments is listed here.
Class: Pathway map

Reactions
Cobalt-sirohydrochlorin => Cobalt-factor III. Cobalt-sirohydrochlorin + S-Adenosyl-L-methionine <=> Cobalt-factor III + S-Adenosyl-L-homocysteine (R05808, EC 2.1.1.151). Catalysed by precorrin-2/cobalt-factor-2 C20-methyltransferase: cobI (ACDZ29_21535).
Precorrin 2 => Precorrin 3A. S-Adenosyl-L-methionine + Precorrin 2 <=> S-Adenosyl-L-homocysteine + Precorrin 3A + H+ (R03948, EC 2.1.1.130). Catalysed by precorrin-2/cobalt-factor-2 C20-methyltransferase: cobI.
L-Glutamate => L-Glutamyl-tRNA(Glu). tRNA(Glu) + L-Glutamate + ATP <=> L-Glutamyl-tRNA(Glu) + Diphosphate + AMP (R05578, EC 6.1.1.24). Catalysed by nondiscriminating glutamyl-tRNA synthetase: gltX (ACDZ29_11030).
L-Glutamyl-tRNA(Glu) => (S)-4-Amino-5-oxopentanoate. L-Glutamyl-tRNA(Glu) + NADPH + H+ <=> (S)-4-Amino-5-oxopentanoate + tRNA(Glu) + NADP+ (R04109, EC 1.2.1.70). Catalysed by glutamyl-tRNA reductase: hemA (ACDZ29_02235).
Uroporphyrinogen III => Coproporphyrinogen III. Uroporphyrinogen III <=> Coproporphyrinogen III + 4 CO2 (R03197, EC 4.1.1.37). Catalysed by uroporphyrinogen decarboxylase: hemE (ACDZ29_16475).
Malonyl-[acp] methyl ester => 3-Ketoglutaryl-[acp] methyl ester. Malonyl-[acp] methyl ester + Malonyl-[acyl-carrier protein] <=> 3-Ketoglutaryl-[acp] methyl ester + CO2 + Acyl-carrier protein (R10115, EC 2.3.1.179). Catalysed by 3-oxoacyl-[acyl-carrier-protein] synthase II: fabF (ACDZ29_16835).
Glutaryl-[acp] methyl ester => 3-Ketopimeloyl-[acp] methyl ester. Glutaryl-[acp] methyl ester + Malonyl-[acyl-carrier protein] <=> 3-Ketopimeloyl-[acp] methyl ester + CO2 + Acyl-carrier protein (R10119, EC 2.3.1.179). Catalysed by 3-oxoacyl-[acyl-carrier-protein] synthase II: fabF.
6,7-Dimethyl-8-(D-ribityl)lumazine => Riboflavin. 2 6,7-Dimethyl-8-(D-ribityl)lumazine <=> Riboflavin + 5-Amino-6-(1-D-ribitylamino)uracil (R00066, EC 2.5.1.9). Catalysed by riboflavin synthase: ribE (ACDZ29_13385).
Orotate + 5-Phospho-alpha-D-ribose 1-diphosphate => Orotidine 5'-phosphate. Orotidine 5'-phosphate + Diphosphate <=> Orotate + 5-Phospho-alpha-D-ribose 1-diphosphate (R01870, EC 2.4.2.10). Catalysed by orotate phosphoribosyltransferase: pyrE (ACDZ29_18475).
N6-(1,2-Dicarboxyethyl)-AMP => AMP. N6-(1,2-Dicarboxyethyl)-AMP <=> Fumarate + AMP (R01083, EC 4.3.2.2). Catalysed by adenylosuccinate lyase: purB (ACDZ29_12630).
UMP <=> UDP. ATP + UMP <=> ADP + UDP (R00158, EC 2.7.4.22). Catalysed by uridylate kinase: pyrH (ACDZ29_18930).
D-Ribose 5-phosphate + D-Glyceraldehyde 3-phosphate + L-Glutamine => Pyridoxal phosphate. D-Ribose 5-phosphate + D-Glyceraldehyde 3-phosphate + L-Glutamine <=> Pyridoxal phosphate + L-Glutamate + 3 H2O + Orthophosphate (R10089, EC 4.3.3.6). Catalysed by pyridoxal 5'-phosphate synthase pdxS subunit: pdxS (ACDZ29_24525).
Enzyme N6-(dihydrolipoyl)lysine <=> Enzyme N6-(lipoyl)lysine. Enzyme N6-(dihydrolipoyl)lysine + NAD+ <=> Enzyme N6-(lipoyl)lysine + NADH + H+ (R07618, EC 1.8.1.4). Catalysed by dihydrolipoyl dehydrogenase: lpdA (ACDZ29_00640), lpdA (ACDZ29_17970).
L-Methionine => S-Adenosyl-L-methionine. Orthophosphate + Diphosphate + S-Adenosyl-L-methionine <=> ATP + L-Methionine + H2O (R00177, EC 2.5.1.6). Catalysed by S-adenosylmethionine synthetase: metK (ACDZ29_07180).

Modules complete in this genome
Adenine ribonucleotide biosynthesis, IMP => ADP,ATP (M00049)
Pimeloyl-ACP biosynthesis, BioC-BioH pathway, malonyl-ACP => pimeloyl-ACP (M00572)
